One subsystem of BiGGr 562_58444, a genome-scale metabolic model of Escherichia coli (genome 562.58444): 26 reactions and 35 genes.
The model file names no subsystems; reactions are grouped by the subsystem or pathway that their identifiers have in BiGG, VMH, KEGG or MetaCyc, so a group may be only a fragment of its pathway.

- carbon dioxide + water <=> hydrogencarbonate + hydron in the cytosol. HCO3 equilibration reaction, encoded by OFLCJFEN_04016.
- 2 hydron + 2 superoxide => hydrogen peroxide + dioxygen in the cytosol. superoxide dismutase, encoded by OFLCJFEN_04863 or OFLCJFEN_02405.
- 2 water + dioxygen + 7H-purine-2,6,8-triol => 1-(5-hydroxy-2-oxo-2,3-dihydroimidazol-4-yl)urea + carbon dioxide + hydrogen peroxide in the cytosol. uricase (EC 1.7.3.3), no gene assigned.
- hydrogen peroxide + hydron + NADH(2-) => 2 water + NAD(1-) in the cytosol. NADH peroxidase (EC 1.11.1.1), encoded by OFLCJFEN_03554 and OFLCJFEN_03555.
- betaine aldehyde + water + NAD(1-) => glycine betaine + 2 hydron + NADH(2-) in the cytosol. betaine-aldehyde dehydrogenase (EC 1.2.1.8), encoded by OFLCJFEN_03811.
- choline + NAD(1-) => betaine aldehyde + hydron + NADH(2-) in the cytosol. choline dehydrogenase (EC 1.1.1, 1.1.1.1), encoded by OFLCJFEN_03812.
- betaine aldehyde + water + NADP(3-) => glycine betaine + 2 hydron + NADPH(4-) in the cytosol. betaine-aldehyde dehydrogenase (EC 1.2.1.8), encoded by OFLCJFEN_03811.
- 2 Flavodoxin semi oxidized + NADPH(4-) => 2 Flavodoxin reduced + hydron + NADP(3-) in the cytosol. Flavodoxin reductase (NADPH), encoded by (OFLCJFEN_04848 and OFLCJFEN_00930) or (OFLCJFEN_04848 and OFLCJFEN_03474).
- Thiosulfate + hydrogen cyanide => hydron + sulfite + thiocyanate in the cytosol. Cyanide sulfurtransferase, encoded by OFLCJFEN_00301 or OFLCJFEN_01174 or OFLCJFEN_01331.
- 2 hydrogen peroxide => 2 water + dioxygen in the cytosol. catalase (EC 1.11.1.21, 1.11.1.6), encoded by OFLCJFEN_02330 or OFLCJFEN_04828.
- 2 hydron + 2 superoxide => hydrogen peroxide + dioxygen in the periplasm. superoxide dismutase (EC 1.15.1.1), encoded by OFLCJFEN_02414.
- water + hydrogenphosphite => dihydrogen + hydrogenphosphate in the periplasm. Phosphonate hydrogenase (periplasm), encoded by OFLCJFEN_03757.
- Glutaredoxin (oxidized) + 2 glutathionate(1-) => Glutaredoxin (reduced) + glutathione disulfide(2-) in the cytosol. Glutaredoxin reductase, encoded by OFLCJFEN_03019 or OFLCJFEN_00099 or OFLCJFEN_02407 or OFLCJFEN_03315.
- trans-aconitate(3-) + (S)-S-adenosyl-L-methionine => (2E)-3-(methoxycarbonyl)pent-2-enedioate(2-) + S-adenosyl-L-homocysteine zwitterion in the cytosol. Trans-aconitate methyltransferase (EC 2.1.1.144), encoded by OFLCJFEN_02506.
- ATP(4-) + water + selanide => Selenophosphate + adenosine 5'-monophosphate(2-) + hydrogenphosphate in the cytosol. Selenophosphate synthase, encoded by OFLCJFEN_02298.
- Applipoprotein + 1,2-dihexadecanoyl-sn-glycero-3-phosphoethanolamine zwitterion => 2-hexadecanoyl-sn-glycero-3-phosphoethanolamine zwitterion + Lipoprotein in the periplasm. Apolipoprotein N-acyltransferase (phosphatidylethanolamine, periplasm), encoded by OFLCJFEN_02383 and OFLCJFEN_03507.
- Applipoprotein + Phosphatidylglycerol (dihexadecanoyl, n-C16:0) => 2-Acyl-sn-glycero-3-phosphoglycerol (n-C16:0) + Lipoprotein in the periplasm. Apolipoprotein N-acyltransferase (phosphatidylglycerol, periplasm), encoded by OFLCJFEN_02383 and OFLCJFEN_03507.
- Reduced thioredoxin + hydrogen peroxide => Oxidized thioredoxin + 2 water in the cytosol. Hydrogen peroxide reductase (thioredoxin), encoded by (OFLCJFEN_05011 and OFLCJFEN_01364) or OFLCJFEN_02350 or (OFLCJFEN_01276 and OFLCJFEN_01364).
- Protein disulfide isomerase II (oxidized) + 2 glutathionate(1-) => Protein disulfide isomerase II (reduced) + glutathione disulfide(2-) in the periplasm. DsbC:glutathione thiotransferase, encoded by OFLCJFEN_00932.
- Periplasmic disulfide isomerase/thiol-disulphide oxidase (oxidized) + 2 glutathionate(1-) => Periplasmic disulfide isomerase/thiol-disulphide oxidase (reduced) + glutathione disulfide(2-) in the periplasm. DsbG:glutathione thiotransferase, encoded by OFLCJFEN_03556.
- Periplasmic protein disulfide isomerase I (reduced) [periplasm] + ubiquinone-8 [cytosol] => Periplasmic protein disulfide isomerase I (oxidized) [periplasm] + ubiquinol-8 [cytosol]. DsbA protein reoxidation reaction (aerobic), encoded by OFLCJFEN_02862 and OFLCJFEN_04913.
- Periplasmic protein disulfide isomerase I (reduced) [periplasm] + menaquinone-8 [cytosol] => Periplasmic protein disulfide isomerase I (oxidized) [periplasm] + menaquinol-8 [cytosol]. DsbA protein reoxidation reaction (anaerobic), encoded by OFLCJFEN_02862 and OFLCJFEN_04913.
- Fused thiol:disulfide interchange protein (oxidized) + Reduced thioredoxin => Fused thiol:disulfide interchange protein (reduced) + Oxidized thioredoxin in the cytosol. DsbD reductase, encoded by (OFLCJFEN_01276 and OFLCJFEN_04475) or (OFLCJFEN_05011 and OFLCJFEN_04475).
- (S)-S-adenosyl-L-methionine + tellurite => S-adenosyl-L-homocysteine zwitterion + methanetelluronate(1-) in the cytosol. tellurite methyltransferase, encoded by OFLCJFEN_02566.
- 2 glutathionate(1-) + hydrogen peroxide => glutathione disulfide(2-) + 2 water in the cytosol. glutathione peridoxase (EC 1.11.1.9), encoded by OFLCJFEN_02350.
- trans-aconitate(3-) <=> cis-aconitate(3-) in the cytosol. aconitate isomerase (spontaneous) (EC 5.3.3.7), spontaneous (no gene).

Genes: OFLCJFEN_04016, OFLCJFEN_03811, OFLCJFEN_00301, OFLCJFEN_01174, OFLCJFEN_01331, OFLCJFEN_04863, OFLCJFEN_02405, OFLCJFEN_02330, OFLCJFEN_04828, OFLCJFEN_02414, OFLCJFEN_03757, OFLCJFEN_03812, OFLCJFEN_03019, OFLCJFEN_00099, OFLCJFEN_02407, OFLCJFEN_03315, OFLCJFEN_02506, OFLCJFEN_02298, OFLCJFEN_02383, OFLCJFEN_03507, OFLCJFEN_05011, OFLCJFEN_01364, OFLCJFEN_02350, OFLCJFEN_01276, OFLCJFEN_00932, OFLCJFEN_03556, OFLCJFEN_02862, OFLCJFEN_04913, OFLCJFEN_04475, OFLCJFEN_03554, OFLCJFEN_03555, OFLCJFEN_04848, OFLCJFEN_00930, OFLCJFEN_03474, OFLCJFEN_02566

Subsystem: Unassigned